A KEGG organism pathway
Organism: Rhodococcus sp. M8-35 (Prokaryotes > Bacteria > Actinomycetota > Rhodococcus)
The steps and any description are KEGG's general ones. This genome's genes are matched to them by orthology.
Only part of this genome's gene assignments is listed here.

Reaction sequence 1 (genes listed for only part of it)
1. 3-Methyl-2-oxobutanoic acid => 2-Dehydropantoate. 5,10-Methylenetetrahydrofolate + 3-Methyl-2-oxobutanoic acid + H2O <=> Tetrahydrofolate + 2-Dehydropantoate (R01226, EC 2.1.2.11). Catalysed by 3-methyl-2-oxobutanoate hydroxymethyltransferase: panB (QWU03_06080).
2. 2-Dehydropantoate <=> (R)-Pantoate. Reaction R02472.
3. New starting compound: Spermine => 3-Aminopropanal. Reaction R09076.
4. 3-Aminopropanal => beta-Alanine. 3-Aminopropanal + NAD+ + H2O <=> beta-Alanine + NADH + H+ (R00904, EC 1.2.1.3). Catalysed by aldehyde dehydrogenase (NAD+): QWU03_23575.
5. (R)-Pantoate + beta-Alanine => Pantothenate. ATP + (R)-Pantoate + beta-Alanine <=> AMP + Diphosphate + Pantothenate (R02473, EC 6.3.2.1). Catalysed by pantoate--beta-alanine ligase: panC (QWU03_21505).

Further reactions
- Pantothenate => D-4'-Phosphopantothenate. ATP + Pantothenate <=> ADP + D-4'-Phosphopantothenate (R03018, EC 2.7.1.33). Catalysed by type I pantothenate kinase: coaA (QWU03_26285).
- Pyruvate => (S)-2-Acetolactate. (S)-2-Acetolactate + CO2 <=> 2 Pyruvate (R00226, EC 2.2.1.6). Catalysed by acetolactate synthase I/II/III large subunit: QWU03_06745; acetolactate synthase I/III small subunit: ilvN (QWU03_06740).
- Pantetheine => Pantetheine 4'-phosphate. ATP + Pantetheine <=> ADP + Pantetheine 4'-phosphate (R02971, EC 2.7.1.33). Catalysed by type I pantothenate kinase: coaA.
- N-((R)-Pantothenoyl)-L-cysteine => (R)-4'-Phosphopantothenoyl-L-cysteine. ATP + N-((R)-Pantothenoyl)-L-cysteine <=> ADP + (R)-4'-Phosphopantothenoyl-L-cysteine (R04391, EC 2.7.1.33). Catalysed by type I pantothenate kinase: coaA.

The pathway described above: Pantothenate and CoA biosynthesis - Rhodococcus sp. M8-35
KEGG pathway rhmz00770
Class: Metabolism > Metabolism of cofactors and vitamins
